AGORA 1.03 Kandleria vitulina DSM 20405: Cell wall biosynthesis
Organism: Kandleria vitulina DSM 20405
51 reactions and 23 genes.

- CMP + 2 proton + Plasmenylethanolamine <=> 1-Alkenyl-2-acylglycerol + CDP-ethanolamine(1-) in the cytosol. R07384, encoded by g.241318.CDS.1405.
- N-Acetyl-beta-D-mannosaminyl-1,4-N-acetyl-D- glucosaminyldiphosphoundecaprenol + 45 CDPglycerol <=> 45 CMP + 45 proton + Prenol-45n teichoic acid in the cytosol. CDP-glycerol polyglycerophosphate glycerophosphotransferase, encoded by unknown gene.
- 45 D-alanine + 45 ATP + Prenol-45n teichoic acid => 45 AMP + 45 Water + 45 Diphosphate + Prenol-45n teichoic acid-alanine substituted in the cytosol. D-alanine-polyphosphoribitol ligase, encoded by unknown gene.
- Peptidoglycan polymer (n-1 subunits) + Prenol-45n teichoic acid-alanine substituted <=> glycerol teichoic acid (n=45), linked, D-ala substituted + Undecaprenyl phosphate in the cytosol. Teichoic acid D-alanine substituted export, encoded by g.241318.CDS.1174 and g.241318.CDS.981.
- UDP-N-acetyl-alpha-D-glucosamine(2-) + Undecaprenyl phosphate => UMP + Undecaprenyl diphospho N-acetyl-glucosamine in the cytosol. UDP-N-acetylglucosamine:undecaprenylphosphate N-acetylglucosamine -1-phosphate transferase, encoded by g.241318.CDS.997.
- Water + 30 UDP-N-acetyl-D-galactosamine(2-) + 30 UDPglucose <=> minor teichoic acid (acetylgalactosamine glucose phosphate, n=30) + 30 UDP + 30 UMP in the cytosol. Minor teichoic acid synthesis (n=30), encoded by unknown gene.
- UDP-N-acetylmuramoyl-L-alanyl-gamma-D-glutamyl-L-lysyl-D-alanyl-D-alanine + Undecaprenyl phosphate => Undecaprenyl-diphospho-N-acetylmuramoyl-L-alanyl-gamma-D-glutamyl-L-lysyl-D-alanyl-D-alanine + UMP in the cytosol. phospho-N-acetylmuramoyl-pentapeptide-transferase (gamma-glutamate) (EC 2.7.8.13), encoded by g.241318.CDS.1405.
- Undecaprenyl-diphospho-N-acetylmuramoyl-L-alanyl-gamma-D-glutamyl-L-lysyl-D-alanyl-D-alanine + UDP-N-acetyl-alpha-D-glucosamine(2-) => proton + Undecaprenyl-diphospho-N-acetylmuramoyl-(N-acetylglucosamine)-L-alanyl-gamma-D-glutamyl-L-lysyl-D-alanyl-D-alanine + UDP in the cytosol. UDP-N-acetylglucosamine-N-acetylmuramyl-(pentapeptide)pyrophosphoryl-undecaprenol N-acetylglucosamine transferase (EC 2.4.1.227), encoded by g.241318.CDS.958.
- Undecaprenyl phosphate + UDP-N-acetylmuramoyl-L-alanyl-D-glutamyl-meso-2,6-diaminopimeloyl-D-alanyl-D-alanine => Undecaprenyl-diphospho-N-acetylmuramoyl-L-alanyl-D-glutamyl-meso-2,6-diaminopimeloyl-D-alanyl-D-alanine + UMP in the cytosol. phospho-N-acetylmuramoyl-pentapeptide-transferase (meso-2,6-diaminopimelate) (EC 2.7.8.13), encoded by g.241318.CDS.1405.
- UDP-N-acetyl-alpha-D-glucosamine(2-) + Undecaprenyl-diphospho-N-acetylmuramoyl-L-alanyl-D-glutamyl-meso-2,6-diaminopimeloyl-D-alanyl-D-alanine => proton + Undecaprenyl-diphospho-N-acetylmuramoyl-(N-acetylglucosamine)-L-ala-D-glu-meso-2,6-diaminopimeloyl-D-ala-D-ala + UDP in the cytosol. UDP-N-acetylglucosamine-N-acetylmuramyl-(pentapeptide)pyrophosphoryl-undecaprenol N-acetylglucosamine transferase (EC 2.4.1.227), encoded by g.241318.CDS.958.
- Peptidoglycan polymer (n-1 subunits) + proton + Undecaprenyl-diphospho-N-acetylmuramoyl-(N-acetylglucosamine)-L-ala-D-glu-meso-2,6-diaminopimeloyl-D-ala-D-ala => Peptidoglycan polymer (n subunits) + carbon dioxide + Undecaprenyl diphosphate in the cytosol. Peptidoglycan subunit synthesis, encoded by g.241318.CDS.472.
- Water + Undecaprenyl diphosphate => proton + hydrogenphosphate + Undecaprenyl phosphate in the cytosol. undecaprenyl-diphosphatase, encoded by g.241318.CDS.45.
- Peptidoglycan polymer (n-1 subunits) + Prenol-45n teichoic acid-glucose substituted <=> glycerol teichoic acid (n=45), linked, glucose substituted + Undecaprenyl phosphate in the cytosol. Teichoic acid glucose substituted export, encoded by g.241318.CDS.981 and g.241318.CDS.1174.
- Peptidoglycan polymer (n-1 subunits) + Prenol-45n teichoic acid <=> glycerol teichoic acid (n=45), linked, unsubstituted + Undecaprenyl phosphate in the cytosol. Teichoic acid unsubstituted export, encoded by g.241318.CDS.1174 and g.241318.CDS.981.
- Prenol-45n teichoic acid + 45 UDPglucose <=> 45 proton + Prenol-45n teichoic acid-glucose substituted + 45 UDP in the cytosol. Polyglycerol-phosphate alpha-glucosyltransferase, encoded by unknown gene.
- Ethanolamine => acetaldehyde + Ammonium in the cytosol. Ethanolamine ammonia-lyase (EC 4.3.1.7), encoded by g.241318.CDS.655.
- Acetyl-CoA + D-Glucosamine 1-phosphate => N-Acetyl-D-glucosamine 1-phosphate + Coenzyme A + proton in the cytosol. glucosamine-1-phosphate N-acetyltransferase (EC 2.3.1.157, 2.3.1.4), encoded by (g.241318.CDS.672 or g.241318.CDS.1870) and g.241318.CDS.672.
- Glycerol 3-phosphate + fa6coa,Iso-C16:0 CoA Isohexadecanoyl-CoA <=> 1-hexadecanoyl-sn-glycerol 3-phosphate + Coenzyme A in the cytosol. Hexadecanoyl(palmitoyl)-glycerol-3-phosphate O-acyltransferase, encoded by g.241318.CDS.445 and g.241318.CDS.519.
- 1,2-Diisoheptadecanoyl-sn-glycerol + UDPglucose <=> proton + Monoglucosyl-1,2 diisoheptadecanoylglycerol + UDP in the cytosol. isoheptadecanoyl-UDP-glucosyltransferase (monoglucosyl), encoded by unknown gene.
- Monoglucosyl-1,2 diisoheptadecanoylglycerol + UDPglucose <=> Diglucosyl-1,2 diisoheptadecanoylglycerol + proton + UDP in the cytosol. isoheptadecanoyl-UDP-glucosyltransferase (diglucosyl), encoded by unknown gene.
- 24 CDPglycerol + Diglucosyl-1,2 diisoheptadecanoylglycerol <=> 24 CMP + 24 proton + Isoheptadecanoyllipoteichoic acid (n=24), linked, unsubstituted in the cytosol. isoheptadecanoyl-lipoteichoic acid synthesis (n=24), linked, unsubstituted, encoded by unknown gene.
- Isoheptadecanoyllipoteichoic acid (n=24), linked, unsubstituted + 24 UDPglucose <=> 24 proton + Isoheptadecanoyllipoteichoic acid (n=24), linked, glucose substituted + 24 UDP in the cytosol. Isoheptadecanoyl-lipoteichoic acid synthesis n=24 linked glucose substituted, encoded by unknown gene.
- 24 D-alanine + 24 ATP + Isoheptadecanoyllipoteichoic acid (n=24), linked, unsubstituted => 24 AMP + 24 Water + Isoheptadecanoyllipoteichoic acid (n=24), linked, D-alanine substituted + 24 Diphosphate in the cytosol. Isoheptadecanoyl-lipoteichoic acid synthesis n=24 unlinked D-alanine substituted, encoded by unknown gene.
- Isoheptadecanoyllipoteichoic acid (n=24), linked, unsubstituted + 24 UDP-N-acetyl-alpha-D-glucosamine(2-) <=> 24 proton + Isoheptadecanoyllipoteichoic acid (n=24), linked, N-acetyl-D-glucosamine + 24 UDP in the cytosol. isoheptadecanoyl-lipoteichoic acid synthesis (n=24), linked, N-acetylglucosamine substituted, encoded by g.241318.CDS.997.
- D-Glucosamine 1-phosphate <=> D-Glucosamine 6-phosphate in the cytosol. phosphoglucosamine mutase (EC 5.4.2.10), encoded by g.241318.CDS.1706.
- Glycerol 3-phosphate + Stearoyl-CoA (n-C18:0CoA) => 1-octadecanoyl-sn-glycerol 3-phosphate + Coenzyme A in the cytosol. Stearoyl-glycerol-3-phosphate O-acyltransferase, encoded by g.241318.CDS.519 and g.241318.CDS.445.
- 1,2-Diacyl-sn-glycerol (dioctadecanoyl, n-C18:0) + UDPglucose => proton + Monoglucosyl-1,2 distearoylglycerol + UDP in the cytosol. Stearoyl-UDP-glucosyltransferase monoglucosyl, encoded by unknown gene.
- Monoglucosyl-1,2 distearoylglycerol + UDPglucose => Diglucosyl-1,2 distearoylglycerol + proton + UDP in the cytosol. Stearoyl-UDP-glucosyltransferase diglucosyl, encoded by unknown gene.
- 24 CDPglycerol + Diglucosyl-1,2 distearoylglycerol <=> 24 CMP + 24 proton + Stearoyllipoteichoic acid (n=24), linked, unsubstituted in the cytosol. stearoyl-lipoteichoic acid synthesis (n=24), linked, unsubstituted, encoded by unknown gene.
- Stearoyllipoteichoic acid (n=24), linked, unsubstituted + 24 UDPglucose <=> 24 proton + Stearoyllipoteichoic acid (n=24), linked, glucose substituted + 24 UDP in the cytosol. Stearoyl-lipoteichoic acsd synthesis n=24 linked glucose substituted, encoded by unknown gene.
- 24 D-alanine + 24 ATP + Stearoyllipoteichoic acid (n=24), linked, unsubstituted => 24 AMP + 24 Water + 24 Diphosphate + Stearoyllipoteichoic acid (n=24), linked, D-alanine substituted in the cytosol. Stearoyl-lipoteichoic acid synthesis n=24 unlinked D-alanine substituted, encoded by unknown gene.
- Stearoyllipoteichoic acid (n=24), linked, unsubstituted + 24 UDP-N-acetyl-alpha-D-glucosamine(2-) <=> 24 proton + Stearoyllipoteichoic acid (n=24), linked, N-acetyl-D-glucosamine + 24 UDP in the cytosol. stearoyl-lipoteichoic acid synthesis (n=24), linked, N-acetylglucosamine substituted, encoded by g.241318.CDS.997.
- Glycerol 3-phosphate + Tetradecanoyl-CoA (n-C14:0CoA) <=> 1-tetradecanoyl-sn-glycerol 3-phosphate + Coenzyme A in the cytosol. Tetradecanoyl-CoA(myristoyl)-glycerol-3-phosphate O-acyltransferase, encoded by g.241318.CDS.519 and g.241318.CDS.445.
- dTDP-4-dehydro-6-deoxy-alpha-D-glucose(2-) + L-glutamate(1-) => 2-Oxoglutarate + dTDP-4-amino-4,6-dideoxy-D-galactose in the cytosol. dTDP-4-amino-4,6-dideoxy-D-glucose transaminase (EC 2.6.1.59), encoded by g.241318.CDS.868.
- dTDP-4-dehydro-6-deoxy-alpha-D-glucose(2-) => dTDP-4-dehydro-6-deoxy-L-mannose(2-) in the cytosol. DTDP-4-Dehydrorhamnose 3, 5-Epimerase (EC 5.1.3.13), encoded by g.241318.CDS.1131.
- 24 CDPglycerol + Diglucosyl-1,2 dianteisoheptadecanoylglycerol <=> Anteisoheptadecanoyllipoteichoic acid (n=24), linked, unsubstituted + 24 CMP + 24 proton in the cytosol. anteisoheptadecanoyl-lipoteichoic acid synthesis (n=24), linked, unsubstituted, encoded by unknown gene.
- Anteisoheptadecanoyllipoteichoic acid (n=24), linked, unsubstituted + 24 UDPglucose <=> Anteisoheptadecanoyllipoteichoic acid (n=24), linked, glucose substituted + 24 proton + 24 UDP in the cytosol. Anteisoheptadecanoyl-lipoteichoic acid synthesis n=24 linked glucose substituted, encoded by unknown gene.
- Anteisoheptadecanoyllipoteichoic acid (n=24), linked, unsubstituted + 24 D-alanine + 24 ATP => Anteisoheptadecanoyllipoteichoic acid (n=24), linked, D-alanine substituted + 24 AMP + 24 Water + 24 Diphosphate in the cytosol. Anteisoheptadecanoyl-lipoteichoic acid synthesis n=24 unlinked D-alanine substituted, encoded by unknown gene.
- Anteisoheptadecanoyllipoteichoic acid (n=24), linked, unsubstituted + 24 UDP-N-acetyl-alpha-D-glucosamine(2-) <=> Anteisoheptadecanoyllipoteichoic acid (n=24), linked, N-acetyl-D-glucosamine + 24 proton + 24 UDP in the cytosol. anteisoheptadecanoyl-lipoteichoic acid synthesis (n=24), linked, N-acetylglucosamine substituted, encoded by g.241318.CDS.997.
- Myristoyllipoteichoic acid (n=24), linked, unsubstituted + 24 UDP-N-acetyl-alpha-D-glucosamine(2-) <=> 24 proton + Myristoyllipoteichoic acid (n=24), linked, N-acetyl-D-glucosamine + 24 UDP in the cytosol. myristoyl-lipoteichoic acid synthesis (n=24), linked, N-acetylglucosamine substituted, encoded by g.241318.CDS.997.
- Palmitoyllipoteichoic acid (n=24), linked, unsubstituted + 24 UDP-N-acetyl-alpha-D-glucosamine(2-) <=> 24 proton + Palmitoyllipoteichoic acid (n=24), linked, N-acetyl-D-glucosamine + 24 UDP in the cytosol. palmitoyl-lipoteichoic acid synthesis (n=24), linked, N-acetylglucosamine substituted, encoded by g.241318.CDS.997.
- Anteisopentadecanoyllipoteichoic acid (n=24), linked, unsubstituted + 24 UDP-N-acetyl-alpha-D-glucosamine(2-) <=> Anteisopentadecanoyllipoteichoic acid (n=24), linked, N-acetyl-D-glucosamine + 24 proton + 24 UDP in the cytosol. anteisopentadecanoyl-lipoteichoic acid synthesis (n=24), linked, N-acetylglucosamine substituted, encoded by g.241318.CDS.997.
- Isotetradecanoyllipoteichoic acid (n=24), linked, unsubstituted + 24 UDP-N-acetyl-alpha-D-glucosamine(2-) <=> 24 proton + Isotetradecanoyllipoteichoic acid (n=24), linked, N-acetyl-D-glucosamine + 24 UDP in the cytosol. isotetradecanoyl-lipoteichoic acid synthesis (n=24), linked, N-acetylglucosamine substituted, encoded by g.241318.CDS.997.
- Isopentadecanoyllipoteichoic acid (n=24), linked, unsubstituted + 24 UDP-N-acetyl-alpha-D-glucosamine(2-) <=> 24 proton + Isopentadecanoyllipoteichoic acid (n=24), linked, N-acetyl-D-glucosamine + 24 UDP in the cytosol. isopentadecanoyl-lipoteichoic acid synthesis (n=24), linked, N-acetylglucosamine substituted, encoded by g.241318.CDS.997.
- Isohexadecanoyllipoteichoic acid (n=24), linked, unsubstituted + 24 UDP-N-acetyl-alpha-D-glucosamine(2-) <=> 24 proton + Isohexadecanoyllipoteichoic acid (n=24), linked, N-acetyl-D-glucosamine + 24 UDP in the cytosol. isohexadecanoyl-lipoteichoic acid synthesis (n=24), linked, N-acetylglucosamine substituted, encoded by g.241318.CDS.997.
- proton + Nicotinamide adenine dinucleotide phosphate - reduced + UDP-N-acetyl-3-O-(1-carboxyvinyl)-D-glucosamine => Nicotinamide adenine dinucleotide phosphate + UDP-N-acetylmuramate in the cytosol. UDP-N-acetylenolpyruvoylglucosamine reductase (EC 1.3.1.98), encoded by g.241318.CDS.1877 or g.241318.CDS.883.
- L-alanine + ATP + UDP-N-acetylmuramate => ADP + proton + hydrogenphosphate + UDP-N-acetylmuramoyl-L-alanine in the cytosol. UDP-N-acetylmuramoyl-L-alanine synthetase (EC 6.3.2.8), encoded by g.241318.CDS.8.
- ATP + D-Glutamate + UDP-N-acetylmuramoyl-L-alanine => ADP + proton + hydrogenphosphate + UDP-N-acetylmuramoyl-L-alanyl-D-glutamate in the cytosol. UDP-N-acetylmuramoyl-L-alanyl-D-glutamate synthetase (EC 6.3.2.9), encoded by g.241318.CDS.1085.
- meso-2,6-Diaminoheptanedioate + ATP + UDP-N-acetylmuramoyl-L-alanyl-D-glutamate => ADP + proton + hydrogenphosphate + UDP-N-acetylmuramoyl-L-alanyl-D-gamma-glutamyl-meso-2,6-diaminopimelate in the cytosol. UDP-N-acetylmuramoyl-L-alanyl-D-glutamyl-meso-2,6-diaminopimelate synthetase (EC 6.3.2.13), encoded by g.241318.CDS.833 or g.241318.CDS.702.
- D-Alanyl-D-alanine + ATP + UDP-N-acetylmuramoyl-L-alanyl-D-gamma-glutamyl-meso-2,6-diaminopimelate => ADP + proton + hydrogenphosphate + UDP-N-acetylmuramoyl-L-alanyl-D-glutamyl-meso-2,6-diaminopimeloyl-D-alanyl-D-alanine in the cytosol. UDP-N-acetylmuramoyl-L-alanyl-D-glutamyl-meso-2,6-diaminopimeloyl-D-alanyl-D-alanine synthetase (EC 6.3.2.10), encoded by g.241318.CDS.1932.
- Farnesyl diphosphate + 8 Isopentenyl diphosphate => 8 Diphosphate + Undecaprenyl diphosphate in the cytosol. Undecaprenyl diphosphate synthase (EC 2.5.1, 2.5.1.31, 2.5.1.), encoded by g.241318.CDS.928.

Genes: g.241318.CDS.997, g.241318.CDS.1405, g.241318.CDS.655, g.241318.CDS.672, g.241318.CDS.1870, g.241318.CDS.445, g.241318.CDS.519, g.241318.CDS.472, g.241318.CDS.1706, g.241318.CDS.868, g.241318.CDS.1131, g.241318.CDS.1174, g.241318.CDS.981, g.241318.CDS.833, g.241318.CDS.702, g.241318.CDS.958, g.241318.CDS.1085, g.241318.CDS.8, g.241318.CDS.1877, g.241318.CDS.883, g.241318.CDS.45, g.241318.CDS.928, g.241318.CDS.1932